superpathway of tetrahydroxyxanthone biosynthesis in an organism or community that the file does not name
Subsystem of soybeangeorge (diCenzo-Lab/011_2023_Soybean_FBA), a genome-scale metabolic model of an organism or community that the file does not name. It holds 9 reactions and 1 gene.
The model file names no subsystems; reactions are grouped by the subsystem or pathway that their identifiers have in BiGG, VMH, KEGG or MetaCyc, so a group may be only a fragment of its pathway.

1. 2,4,6-trihydroxybenzophenone synthase (R_RXN-7481_c)
   3 H+ + 3 malonyl-CoA + benzoyl-CoA -> 3 CO2 + 4 coenzyme A + 2,4,6-trihydroxybenzophenone  (cytosol)
   Genes: GN7V-65761

2. RXN-7482 (R_RXN-7482_c)
   H+ + NADPH + oxygen + 2,4,6-trihydroxybenzophenone -> NADP+ + H2O + 2,3',4,6-tetrahydroxybenzophenone  (cytosol)

3. RXN-7483 (R_RXN-7483_c)
   NADPH + oxygen + 2,3',4,6-tetrahydroxybenzophenone -> NADP+ + 2 H2O + 1,3,7-trihydroxyxanthone  (cytosol)

4. RXN-7485 (R_RXN-7485_c)
   H+ + NADPH + oxygen + 1,3,7-trihydroxyxanthone -> NADP+ + H2O + 1,3,6,7-tetrahydroxyxanthone  (cytosol)

5. RXN-7484 (R_RXN-7484_c)
   NADPH + oxygen + 2,3',4,6-tetrahydroxybenzophenone -> NADP+ + 2 H2O + 1,3,5-trihydroxyxanthone  (cytosol)

6. RXN-7486 (R_RXN-7486_c)
   H+ + NADPH + oxygen + 1,3,5-trihydroxyxanthone -> NADP+ + H2O + 1,3,5,8-tetrahydroxyxanthone  (cytosol)

7. RXN-7487 (R_RXN-7487_c)
   H+ + NADPH + oxygen + 1,3,5-trihydroxyxanthone -> NADP+ + H2O + 1,3,5,6-tetrahydroxyxanthone  (cytosol)

8. 3-hydroxybenzoate-CoA ligase (R_RXN-7488_c)
   coenzyme A + ATP + 3-hydroxybenzoate -> 3-hydroxybenzoyl-CoA + diphosphate + AMP  (cytosol)

9. Malonyl-CoA:3-hydroxybenzoyl-CoA malonyltransferase (R_2.3.1.151-RXN_c)
   3 H+ + 3 malonyl-CoA + 3-hydroxybenzoyl-CoA -> 3 CO2 + 4 coenzyme A + 2,3',4,6-tetrahydroxybenzophenone  (cytosol)
   Genes: GN7V-65761